Cardiolipin Biosynthesis CL(20:2(11Z,14Z)/16:0/16:1(9Z)/16:0) (SMP0298681, PW304324)

Organism: Mus musculus
Category: Metabolite Pathway / Metabolic
Propagated by homology from PW222332

Description:
Cardiolipin (CL) is an important component of the inner mitochondrial membrane where it constitutes about 20% of the total lipid composition. It is essential for the optimal function of numerous enzymes that are involved in mitochondrial energy metabolism (Wikipedia). Cardiolipin biosynthesis occurs mainly in the mitochondria, but there also exists an alternative synthesis route for CDP-diacylglycerol that takes place in the endoplasmic reticulum. This second route may supplement this pathway. All membrane-localized enzymes are coloured dark green in the image. First, dihydroxyacetone phosphate (or glycerone phosphate) from glycolysis is used by the cytosolic enzyme glycerol-3-phosphate dehydrogenase [NAD(+)] to synthesize sn-glycerol 3-phosphate. Second, the mitochondrial outer membrane enzyme glycerol-3-phosphate acyltransferase esterifies an acyl-group to the sn-1 position of sn-glycerol 3-phosphate to form 1-acyl-sn-glycerol 3-phosphate (lysophosphatidic acid or LPA). Third, the enzyme 1-acyl-sn-glycerol-3-phosphate acyltransferase converts LPA into phosphatidic acid (PA or 1,2-diacyl-sn-glycerol 3-phosphate) by esterifying an acyl-group to the sn-2 position of the glycerol backbone. PA is then transferred to the inner mitochondrial membrane to continue cardiolipin synthesis. Fourth, magnesium-dependent phosphatidate cytidylyltransferase catalyzes the conversion of PA into CDP-diacylglycerol. Fifth, CDP-diacylglycerol--glycerol-3-phosphate 3-phosphatidyltransferase synthesizes phosphatidylglycerophosphate (PGP). Sixth, phosphatidylglycerophosphatase and protein-tyrosine phosphatase dephosphorylates PGP to form phosphatidylglycerol (PG). Last, cardiolipin synthase catalyzes the synthesis of cardiolipin by transferring a phosphatidyl group from a second CDP-diacylglycerol to PG. It requires a divalent metal cation cofactor.

Reactions among these elements:
1. Dihydroxyacetone phosphate + NADH => Glycerol 3-phosphate + NAD; catalysed by Glycerol-3-phosphate dehydrogenase [NAD(+)], cytoplasmic (Gpd1)
2. Eicosadienoyl-CoA + Glycerol 3-phosphate => Coenzyme A + LysoPA(20:2(11Z,14Z)/0:0); catalysed by Glycerol-3-phosphate acyltransferase (Gpam)

Proteins:
Glycerol-3-phosphate dehydrogenase [NAD(+)], cytoplasmic (Gpd1, P13707); Glycerol-3-phosphate dehydrogenase [NAD(+)], cytoplasmic (Gpd1, Q5DTS5); 1-Acyl-sn-glycerol-3-phosphate acyltransferase epsilon (Agpat5, Q9D1E8); 1-acyl-sn-glycerol-3-phosphate acyltransferase epsilon (Agpat5, Q8CGN6); Phosphatidate cytidylyltransferase 2 (Cds2, Q99L43); Phosphatidate cytidylyltransferase 2 (Cds2, Q6NSU1); CDP-diacylglycerol--glycerol-3-phosphate 3-phosphatidyltransferase, mitochondrial (Pgs1, Q8BHF7); CDP-diacylglycerol--glycerol-3-phosphate 3-phosphatidyltransferase, mitochondrial (Pgs1, Q8R4R7); Phosphatidylglycerophosphatase and protein-tyrosine phosphatase 1 (Ptpmt1, Q66GT5); Phosphatidylglycerophosphatase and protein-tyrosine phosphatase 1 (Ptpmt1, Q9D622); Glycerol-3-phosphate acyltransferase; Cardiolipin synthase

Genes in the diagram:
Gpam, Crls1

Metabolites:
CDP-DG(16:1(9Z)/16:0); Coenzyme A; Cytidine monophosphate; Cytidine triphosphate; Dihydroxyacetone phosphate; Eicosadienoyl-CoA; Glycerol 3-phosphate; Hydrogen Ion; LysoPA(20:2(11Z,14Z)/0:0); NAD; NADH; PA(20:2(11Z,14Z)/16:0); PG(16:0/16:0); Phosphate; Pyrophosphate; Water

References:
PMID 3027100, PMID 3755721, PMID 3015943, PMID 1721057, PMID 16682971, PMID 16141072